Cardiolipin Biosynthesis CL(20:4(5Z,8Z,11Z,14Z)/18:0/16:0/22:5(4Z,7Z,10Z,13Z,16Z)) (SMP0318849)

Organism: Mus musculus
Category: Metabolite Pathway / Metabolic

Reactions among these elements
1. Dihydroxyacetone phosphate + NADH => Glycerol 3-phosphate + NAD; enzyme: Glycerol-3-phosphate dehydrogenase [NAD(+)], cytoplasmic (Gpd1)
2. Arachidonyl-CoA + Glycerol 3-phosphate => Coenzyme A + LysoPA(20:4(5Z,8Z,11Z,14Z)/0:0); enzyme: Glycerol-3-phosphate acyltransferase (Gpam)
3. LysoPA(20:4(5Z,8Z,11Z,14Z)/0:0) + Stearoyl-CoA => PA(20:4(5Z,8Z,11Z,14Z)/18:0) + Coenzyme A; enzyme: 1-Acyl-sn-glycerol-3-phosphate acyltransferase epsilon (Agpat5)
4. Cytidine triphosphate + PA(20:4(5Z,8Z,11Z,14Z)/18:0) => Pyrophosphate + CDP-DG(20:4(5Z,8Z,11Z,14Z)/18:0); enzyme: Phosphatidate cytidylyltransferase 2 (Cds2)
5. CDP-DG(20:4(5Z,8Z,11Z,14Z)/18:0) + Glycerol 3-phosphate => PGP(20:4(5Z,8Z,11Z,14Z)/18:0) + Cytidine monophosphate; enzyme: CDP-diacylglycerol--glycerol-3-phosphate 3-phosphatidyltransferase, mitochondrial (Pgs1)

Proteins
Glycerol-3-phosphate dehydrogenase [NAD(+)], cytoplasmic (Gpd1, P13707); Glycerol-3-phosphate dehydrogenase [NAD(+)], cytoplasmic (Gpd1, Q5DTS5); 1-Acyl-sn-glycerol-3-phosphate acyltransferase epsilon (Agpat5, Q9D1E8); 1-acyl-sn-glycerol-3-phosphate acyltransferase epsilon (Agpat5, Q8CGN6); Phosphatidate cytidylyltransferase 2 (Cds2, Q99L43); Phosphatidate cytidylyltransferase 2 (Cds2, Q6NSU1); CDP-diacylglycerol--glycerol-3-phosphate 3-phosphatidyltransferase, mitochondrial (Pgs1, Q8BHF7); CDP-diacylglycerol--glycerol-3-phosphate 3-phosphatidyltransferase, mitochondrial (Pgs1, Q8R4R7); Phosphatidylglycerophosphatase and protein-tyrosine phosphatase 1 (Ptpmt1, Q66GT5); Phosphatidylglycerophosphatase and protein-tyrosine phosphatase 1 (Ptpmt1, Q9D622); Glycerol-3-phosphate acyltransferase; Cardiolipin synthase

Genes in the diagram
Gpam, Crls1

Metabolites
Arachidonyl-CoA; CDP-DG(16:0/22:5(4Z,7Z,10Z,13Z,16Z)); CDP-DG(20:4(5Z,8Z,11Z,14Z)/18:0); Coenzyme A; Cytidine monophosphate; Cytidine triphosphate; Dihydroxyacetone phosphate; Glycerol 3-phosphate; Hydrogen Ion; LysoPA(20:4(5Z,8Z,11Z,14Z)/0:0); NAD; NADH; PA(20:4(5Z,8Z,11Z,14Z)/18:0); PG(16:0/16:0); PGP(20:4(5Z,8Z,11Z,14Z)/18:0); Phosphate; Pyrophosphate; Stearoyl-CoA; Water

Summary
Cardiolipin (CL) is an important component of the inner mitochondrial membrane where it constitutes about 20% of the total lipid composition. It is essential for the optimal function of numerous enzymes that are involved in mitochondrial energy metabolism (Wikipedia). Cardiolipin biosynthesis occurs mainly in the mitochondria, but there also exists an alternative synthesis route for CDP-diacylglycerol that takes place in the endoplasmic reticulum. This second route may supplement this pathway. All membrane-localized enzymes are coloured dark green in the image. First, dihydroxyacetone phosphate (or glycerone phosphate) from glycolysis is used by the cytosolic enzyme glycerol-3-phosphate dehydrogenase [NAD(+)] to synthesize sn-glycerol 3-phosphate. Second, the mitochondrial outer membrane enzyme glycerol-3-phosphate acyltransferase esterifies an acyl-group to the sn-1 position of sn-glycerol 3-phosphate to form 1-acyl-sn-glycerol 3-phosphate (lysophosphatidic acid or LPA). Third, the enzyme 1-acyl-sn-glycerol-3-phosphate acyltransferase converts LPA into phosphatidic acid (PA or 1,2-diacyl-sn-glycerol 3-phosphate) by esterifying an acyl-group to the sn-2 position of the glycerol backbone. PA is then transferred to the inner mitochondrial membrane to continue cardiolipin synthesis. Fourth, magnesium-dependent phosphatidate cytidylyltransferase catalyzes the conversion of PA into CDP-diacylglycerol. Fifth, CDP-diacylglycerol--glycerol-3-phosphate 3-phosphatidyltransferase synthesizes phosphatidylglycerophosphate (PGP). Sixth, phosphatidylglycerophosphatase and protein-tyrosine phosphatase dephosphorylates PGP to form phosphatidylglycerol (PG). Last, cardiolipin synthase catalyzes the synthesis of cardiolipin by transferring a phosphatidyl group from a second CDP-diacylglycerol to PG. It requires a divalent metal cation cofactor.

References
PMID 3027100, PMID 3755721, PMID 3015943, PMID 1721057, PMID 16682971, PMID 16141072